AGORA2 Klebsiella pneumoniae G5 2: Geraniol degradation
Organism: Klebsiella pneumoniae G5 2
3 reactions and 12 genes.
Reactions are grouped by the subsystem they have in other AGORA2 strains.

reaction | equation | compartment | EC | gene rule | PMID
GDPDPL: geranyl-diphosphate diphosphate-lyase [(3R)-linalool-forming] | Geranyl diphosphate + H2O <=> (3R)-Linalool + Diphosphate | cytoplasm | - | K689_RS0117485 or WP_002898432.1 | -
GRNLOR: geranial:NAD+ oxidoreductase | H2O + NAD+ + trans-Citral <=> Geranic acid + 2 H+ + NADH | cytoplasm | - | WP_004199947.1 or WP_002913227.1 or WP_002920570.1 or K689_RS0105500 or K689_RS0115545 | -
HMHOR: 3-hydroxy-5-methylhex-4-enoyl-CoA:NAD+ oxidoreductase | 3-Hydroxy-5-methylhex-4-enoyl-CoA + NAD+ <=> 5-Methyl-3-oxo-4-hexenoyl-CoA + H+ + NADH | cytoplasm | - | K689_RS0126150 or K689_RS0105185 or K689_RS0118850 or WP_032428273.1 or WP_004891326.1 | -

Genes: K689_RS0117485, WP_002898432.1, WP_004199947.1, WP_002913227.1, WP_002920570.1, K689_RS0105500, K689_RS0115545, K689_RS0126150, K689_RS0105185, K689_RS0118850, WP_032428273.1, WP_004891326.1